One subsystem of AGORA2 Streptococcus agalactiae CCUG 44140, a genome-scale metabolic model of Streptococcus agalactiae CCUG 44140, version 2.01: 9 reactions and 12 genes.

reaction | equation | compartment | EC | gene rule | PMID
D-Glyceraldehyde 3-phosphate phosphatase | L-arginine + Glyceraldehyde 3-phosphate <-> proton + L-N2-(2-Carboxyethyl)arginine + hydrogenphosphate | cytosol | - | SAG0073_RS113795 or SAG0073_RS113680 or WP_001226242.1 or murA [WP_000357877.1] | -
Carboxylic Acid Dissociation | Carbon dioxide + Water <-> proton + Bicarbonate | cytosol | 4.2.1.1 | SAG0073_RS115515 or (WP_000214742.1 or QOR44_RS02155 [WP_000683375.1]) | -
S-Adenosyl-L-Methionine:tRNA Guanine N7-Methyltransferase; | tRNA-Containing-N7-Methylguanine + S-Adenosyl-L-homocysteine + proton <-> tRNA-Guanine + S-Adenosyl-L-methionine | cytosol | 2.1.1.33 | WP_000176353.1 | -
alcohol:NAD+ oxidoreductase | 2-Hydroxymethylnaphthalene + Nicotinamide adenine dinucleotide <-> 2-Naphthaldehyde + proton + Nicotinamide adenine dinucleotide - reduced | cytosol | - | QOR44_RS07990 [WP_001200719.1] or SAG0073_RS114935 or SAG0073_RS114940 | -
alcohol:NAD+ oxidoreductase | 1-Hydroxymethylnaphthalene + Nicotinamide adenine dinucleotide <-> 1-Naphthaldehyde + proton + Nicotinamide adenine dinucleotide - reduced | cytosol | - | QOR44_RS07990 [WP_001200719.1] or SAG0073_RS114935 or SAG0073_RS114940 | -
primary_alcohol:NAD+ oxidoreductase | Primary alcohol + Nicotinamide adenine dinucleotide <-> Aldehyde + proton + Nicotinamide adenine dinucleotide - reduced | cytosol | - | SAG0073_RS114940 or QOR44_RS07990 [WP_001200719.1] or SAG0073_RS114935 | -
Secondary_alcohol:NAD+ oxidoreductase | Secondary alcohol + Nicotinamide adenine dinucleotide <-> proton + Ketone + Nicotinamide adenine dinucleotide - reduced | cytosol | - | SAG0073_RS114940 or QOR44_RS07990 [WP_001200719.1] or SAG0073_RS114935 | -
CTP:D-Tagatose 6-Phosphate 1-Phosphotransferase | D-tagatofuranose 6-phosphate(2-) + CTP <-> D-tagatofuranose 1,6-bisphosphate(4-) + CDP + proton | cytosol | - | SAG0073_RS112185 | -
ITP:D-Tagatose 6-Phosphate 1-Phosphotransferase | D-tagatofuranose 6-phosphate(2-) + ITP(3-) <-> D-tagatofuranose 1,6-bisphosphate(4-) + proton + IDP(3-) | cytosol | - | SAG0073_RS112185 | -

Subsystem: Miscellaneous